One subsystem of SRR9274669.asm1 (Gibbons-Lab/2021_microbiome_course_data), a genome-scale metabolic model of an organism or community that the file does not name: 139 reactions and 118 genes.
The model file names no subsystems; reactions are grouped by the subsystem or pathway that their identifiers have in BiGG, VMH, KEGG or MetaCyc, so a group may be only a fragment of its pathway.

1. S-Propane-1,2-diol facilitated transport
   (S)-Propane-1,2-diol [extracellular space] <=> (S)-Propane-1,2-diol [cytosol]
   Genes: k141_64_35

2. Lacaldehyde reductase (S-propane-1,2-diol forming), EC 1.1.1.77
   H+ + L-Lactaldehyde + Nicotinamide adenine dinucleotide - reduced <=> (S)-Propane-1,2-diol + Nicotinamide adenine dinucleotide  (cytosol)
   Genes: k141_129_13

3. 1,3-propanediol dehydrogenase
   3-Hydroxypropanal + H+ + Nicotinamide adenine dinucleotide phosphate - reduced <=> 1,3-Propanediol + Nicotinamide adenine dinucleotide phosphate  (cytosol)
   Genes: k141_28_34

4. 2-dehydro-D-gluconate reductase (NADH)
   2-Dehydro-D-gluconate + H+ + Nicotinamide adenine dinucleotide - reduced => D-Gluconate + Nicotinamide adenine dinucleotide  (cytosol)
   Genes: k141_146_155

5. 5-keto-D-gluconate 5-reductase
   D-Gluconate + Nicotinamide adenine dinucleotide <=> 5-Dehydro-D-gluconate + H+ + Nicotinamide adenine dinucleotide - reduced  (cytosol)
   Genes: k141_216_8

6. 5-dehydro-D-gluconate reductase, EC 1.1.1.69
   5-Dehydro-D-gluconate + H+ + Nicotinamide adenine dinucleotide phosphate - reduced => D-Gluconate + Nicotinamide adenine dinucleotide phosphate  (cytosol)
   Genes: k141_216_8

7. L-idonate 5-dehydrogenase, EC 1.1.1.264, 1.1.1.366
   5-Dehydro-D-gluconate + H+ + Nicotinamide adenine dinucleotide - reduced <=> L-Idonate + Nicotinamide adenine dinucleotide  (cytosol)

8. 2-dehydro-D-gluconate reductase (NADPH), EC 1.1.1.215
   2-Dehydro-D-gluconate + H+ + Nicotinamide adenine dinucleotide phosphate - reduced => D-Gluconate + Nicotinamide adenine dinucleotide phosphate  (cytosol)
   Genes: k141_146_155

9. N-acetylmuramate 6-phosphate hydrolase, EC 4.2.1.126
   N-acetylmuramate 6-phosphate + H2O => N-Acetyl-D-glucosamine 6-phosphate + D-Lactate  (cytosol)
   Genes: k141_247_91

10. N-acetylglucosamine-6-phosphate deacetylase, EC 3.5.1.25
   N-Acetyl-D-glucosamine 6-phosphate + H2O => Acetate + D-Glucosamine 6-phosphate  (cytosol)
   Genes: k141_121_29 or k141_190_51 or k141_190_52

11. Glucosamine-6-phosphate deaminase, EC 3.5.99.6
   D-Glucosamine 6-phosphate + H2O => D-Fructose 6-phosphate + Ammonium  (cytosol)
   Genes: k141_180_3

12. D-fructose 6-phosphate phosphatase
   D-Fructose 6-phosphate + H2O => D-Fructose + Phosphate  (cytosol)
   Genes: k141_193_17 or k141_64_27

13. Hexokinase (D-fructose:ATP), EC 2.7.1.1, 2.7.1.4
   ATP + D-Fructose => ADP + D-Fructose 6-phosphate + H+  (cytosol)
   Genes: k141_103_1 or k141_192_40 or k141_249_70 or k141_41_49 or k141_89_183

14. Mannose-6-phosphate isomerase, EC 5.3.1.8
   D-Mannose 6-phosphate <=> D-Fructose 6-phosphate  (cytosol)
   Genes: k141_155_2 or k141_191_34 or k141_6_35 or k141_81_44

15. Xylose isomerase, EC 5.3.1.5
   D-Glucose <=> D-Fructose  (cytosol)
   Genes: k141_63_138

16. N-acetylmannosamine 6-phosphate epimerase, EC 5.1.3.9
   N-Acetyl-D-mannosamine 6-phosphate <=> N-Acetyl-D-glucosamine 6-phosphate  (cytosol)

17. N-Acetylneuraminate lyase, EC 4.1.3.3
   N-Acetylneuraminate => N-Acetyl-D-mannosamine + Pyruvate  (cytosol)
   Genes: k141_168_21 or k141_200_7

18. N-acetyl-D-mannosamine kinase, EC 2.7.1.60
   N-Acetyl-D-mannosamine + ATP => N-Acetyl-D-mannosamine 6-phosphate + ADP + H+  (cytosol)
   Genes: k141_37_7 or k141_41_49 or k141_89_183

19. 2-dehydro-3-deoxy-6-phosphogalactonate aldolase, EC 4.1.2.21, 4.1.2.55
   2-Dehydro-3-deoxy-D-galactonate 6-phosphate <=> Glyceraldehyde 3-phosphate + Pyruvate  (cytosol)

20. Tagatose-bisphosphate aldolase, EC 4.1.2.40
   D-Tagatose 1,6-biphosphate <=> Dihydroxyacetone phosphate + Glyceraldehyde 3-phosphate  (cytosol)
   Genes: k141_211_14

21. Alkaline phosphatase, EC 3.1.3.1, 3.1.3.2
   Dihydroxyacetone phosphate + H2O => Dihydroxyacetone + Phosphate  (cytosol)
   Genes: k141_209_83 or k141_247_37 or k141_54_36

22. Dihydroxyacetone phosphotransferase, EC 2.7.1.121
   Dihydroxyacetone + Phosphoenolpyruvate => Dihydroxyacetone phosphate + Pyruvate  (cytosol)
   Genes: k141_73_19

23. L-fuculose 1-phosphate aldolase, EC 4.1.2.17
   L-Fuculose 1-phosphate <=> Dihydroxyacetone phosphate + L-Lactaldehyde  (cytosol)
   Genes: k141_81_52

24. Glycerol-3-phosphate dehydrogenase (NADP), EC 1.1.1.94
   Glycerol 3-phosphate + Nicotinamide adenine dinucleotide phosphate <=> Dihydroxyacetone phosphate + H+ + Nicotinamide adenine dinucleotide phosphate - reduced  (cytosol)
   Genes: k141_44_13

25. Rhamnulose-1-phosphate aldolase, EC 4.1.2.19
   L-Rhamnulose 1-phosphate <=> Dihydroxyacetone phosphate + L-Lactaldehyde  (cytosol)
   Genes: k141_129_14 or k141_129_17

26. Methylisocitrate lyase, EC 4.1.3.30
   Methylisocitrate <=> Pyruvate + Succinate  (cytosol)

27. 3-oxoacid CoA-transferase (Succinyl-CoA: 3-methylbutanoate)
   3-Methylbutanoic acid + Succinyl-CoA <=> Isovaleryl-CoA + Succinate  (cytosol)
   Genes: k141_209_15

28. 3-Methylbutanoyl-CoA:(acceptor) 2,3-oxidoreductase, EC 1.3.8.4, 1.3.8.7, 1.3.99.10
   Flavin adenine dinucleotide oxidized + Isovaleryl-CoA <=> 3-Methylbut-2-enoyl-CoA + Flavin adenine dinucleotide reduced  (cytosol)

29. Propanoyl-CoA: succinate CoA-transferase, EC 2.8.3.1
   Propanoyl-CoA + Succinate => Propionate (n-C3:0) + Succinyl-CoA  (cytosol)
   Genes: k141_209_15

30. Acetate-CoA ligase (ADP-forming), EC 6.2.1.13
   ATP + Coenzyme A + Propionate (n-C3:0) => ADP + Phosphate + Propanoyl-CoA  (cytosol)
   Genes: k141_129_26

31. 2-methylcitrate synthase, EC 2.3.3.5
   H2O + Oxaloacetate + Propanoyl-CoA => 2-Methylcitrate + Coenzyme A + H+  (cytosol)
   Genes: k141_186_21

32. 2-methylcitrate dehydratase, EC 4.2.1.79
   2-Methylcitrate => Cis-2-Methylaconitate + H2O  (cytosol)

33. 2-methylisocitrate dehydratase, EC 4.2.1.99
   Cis-2-Methylaconitate + H2O <=> Methylisocitrate  (cytosol)
   Genes: k141_186_19

34. Phosphate acetyltransferase, EC 2.3.1.222, 2.3.1.8
   Phosphate + Propanoyl-CoA => Coenzyme A + Propanoyl phosphate  (cytosol)
   Genes: k141_100_9 or k141_247_52

35. Propionate kinase, EC 2.7.2.15
   ADP + Propanoyl phosphate <=> ATP + Propionate (n-C3:0)  (cytosol)
   Genes: k141_247_51

36. Methylmalonyl-CoA mutase
   Succinyl-CoA => (S)-Methylmalonyl-CoA  (cytosol)
   Genes: k141_218_25

37. Methylmalonyl-CoA decarboxylase, EC 4.1.1.41, 4.1.1.9
   H+ + (S)-Methylmalonyl-CoA => CO2 + Propanoyl-CoA  (cytosol)
   Genes: k141_211_18

38. Methylmalonyl-CoA epimerase, EC 5.1.99.1
   (R)-Methylmalonyl-CoA <=> (S)-Methylmalonyl-CoA  (cytosol)
   Genes: k141_211_19

39. Methylmalonyl-CoA mutase, EC 5.4.99.2
   Succinyl-CoA => (R)-Methylmalonyl-CoA  (cytosol)
   Genes: k141_218_25 or (k141_218_24 and k141_218_25)

40. Alcohol dehydrogenase (glycerol), EC 1.1.1.21, 1.1.1.72
   D-Glyceraldehyde + H+ + Nicotinamide adenine dinucleotide - reduced <=> Glycerol + Nicotinamide adenine dinucleotide  (cytosol)
   Genes: k141_114_25 or k141_121_50 or k141_129_13 or k141_144_37

41. Alcohol dehydrogenase (butanol), EC 1.1.1.-
   Butanol + Nicotinamide adenine dinucleotide <=> Butanal + H+ + Nicotinamide adenine dinucleotide - reduced  (cytosol)
   Genes: k141_129_13

42. Aldehyde dehydrogenase (butanal, NAD)
   Butanal + H2O + Nicotinamide adenine dinucleotide => Butyrate (n-C4:0) + 2 H+ + Nicotinamide adenine dinucleotide - reduced  (cytosol)

43. Aldehyde dehydrogenase (propanal, NADP)
   H2O + Nicotinamide adenine dinucleotide phosphate + Propanal => 2 H+ + Nicotinamide adenine dinucleotide phosphate - reduced + Propionate (n-C3:0)  (cytosol)
   Genes: k141_28_34

44. Altronate hydrolase, EC 4.2.1.7
   D-Altronate => 2-Dehydro-3-deoxy-D-gluconate + H2O  (cytosol)
   Genes: k141_28_76

45. 2-dehydro-3-deoxygluconokinase, EC 2.7.1.178, 2.7.1.45
   2-Dehydro-3-deoxy-D-gluconate + ATP => 2-Dehydro-3-deoxy-D-gluconate 6-phosphate + ADP + H+  (cytosol)
   Genes: k141_28_74

46. L-fucose isomerase, EC 5.3.1.3
   D Arabinose <=> D-Ribulose  (cytosol)
   Genes: k141_28_103

47. L-arabinose isomerase, EC 5.3.1.4, 5.3.1.5
   L-Arabinose <=> L-Ribulose  (cytosol)
   Genes: k141_81_53

48. L-ribulokinase (L-ribulose), EC 2.7.1.16
   ATP + L-Ribulose => ADP + H+ + L-Ribulose 5-phosphate  (cytosol)
   Genes: k141_63_137 or k141_81_54

49. L-ribulose-phosphate 4-epimerase, EC 5.1.3.4
   L-Ribulose 5-phosphate <=> D-Xylulose 5-phosphate  (cytosol)
   Genes: k141_101_5 or k141_81_52

50. 3,5-cyclic-nucleotide phosphodiesterase
   Cyclic diguanosine monophosphate + H2O => 5-Phosphoguanylyl(3->5)guanosine + H+  (cytosol)
   Genes: k141_166_14 or k141_233_16 or k141_239_1 or k141_267_6 or k141_37_17

51. 2,4-dihydroxyhept-2-ene-1,7-dioic acid aldolase, EC 4.1.2.52
   2,4-Dihydroxyhept-2-enedioate => Pyruvate + Succinic semialdehyde  (cytosol)

52. 2,5-diketo-D-gluconate reductase
   2,5-diketo-D-gluconate + H+ + Nicotinamide adenine dinucleotide phosphate - reduced => 2-Dehydro-L-gulonate + Nicotinamide adenine dinucleotide phosphate  (cytosol)

53. 2-Dehydro-L-gulonate reductase to gluconate (NADH)
   2-Dehydro-L-gulonate + H+ + Nicotinamide adenine dinucleotide - reduced => D-Gluconate + Nicotinamide adenine dinucleotide  (cytosol)
   Genes: k141_146_155

54. 2-Dehydro-L-gulonate reductase to gluconate (NADPH)
   2-Dehydro-L-gulonate + H+ + Nicotinamide adenine dinucleotide phosphate - reduced => D-Gluconate + Nicotinamide adenine dinucleotide phosphate  (cytosol)
   Genes: k141_146_155

55. 2-dehydro-L-gulonate reductase (NADH)
   2-Dehydro-L-gulonate + H+ + Nicotinamide adenine dinucleotide - reduced => L-Idonate + Nicotinamide adenine dinucleotide  (cytosol)
   Genes: k141_146_155

56. 2-dehydro-L-gulonate reductase (NADPH)
   2-Dehydro-L-gulonate + H+ + Nicotinamide adenine dinucleotide phosphate - reduced => L-Idonate + Nicotinamide adenine dinucleotide phosphate  (cytosol)
   Genes: k141_146_155

57. 2,5-diketo-D-gluconate reductase (NADH)
   2,5-diketo-D-gluconate + H+ + Nicotinamide adenine dinucleotide - reduced => 5-Dehydro-D-gluconate + Nicotinamide adenine dinucleotide  (cytosol)
   Genes: k141_146_155

58. 2,5-diketo-D-gluconate reductase (NADPH), EC 1.1.1.215
   2,5-diketo-D-gluconate + H+ + Nicotinamide adenine dinucleotide phosphate - reduced => 5-Dehydro-D-gluconate + Nicotinamide adenine dinucleotide phosphate  (cytosol)
   Genes: k141_146_155

59. Deoxyribokinase, EC 2.7.1.15
   ATP + Deoxyribose => 2-Deoxy-D-ribose 5-phosphate + ADP + H+  (cytosol)
   Genes: k141_192_40

60. Deoxyribose-phosphate aldolase, EC 4.1.2.4
   2-Deoxy-D-ribose 5-phosphate => Acetaldehyde + Glyceraldehyde 3-phosphate  (cytosol)
   Genes: k141_36_20

61. Aldehyde dehydrogenase (acetaldehyde, NADP), EC 1.2.1.-, 1.2.1.4, 1.2.1.5
   Acetaldehyde + H2O + Nicotinamide adenine dinucleotide phosphate => Acetate + 2 H+ + Nicotinamide adenine dinucleotide phosphate - reduced  (cytosol)
   Genes: k141_135_17 or k141_188_25 or k141_28_34

62. D(-)-tartrate dehydratase, EC 4.2.1.81
   D-tartrate => H2O + Oxaloacetate  (cytosol)
   Genes: k141_262_103

63. D-xylonate dehydratase
   D-Xylonate <=> 2-dehydro-3-deoxy-D-arabinonate + H2O  (cytosol)
   Genes: k141_186_12

64. D-fructose 1-phosphate phosphatase
   D-Fructose 1-phosphate + H2O => D-Fructose + Phosphate  (cytosol)
   Genes: k141_193_17 or k141_64_27

65. L-fucose isomerase, EC 5.3.1.3
   L-Fucose <=> L-fuculose  (cytosol)
   Genes: k141_28_103

66. L-fuculokinase, EC 2.7.1.51
   ATP + L-fuculose => ADP + L-Fuculose 1-phosphate + H+  (cytosol)

67. Beta-fructofuranosidase, EC 3.2.1.26
   H2O + Sucrose 6-phosphate => D-Fructose + D-Glucose 6-phosphate  (cytosol)
   Genes: k141_249_68

68. Phosphoglucomutase, EC 5.4.2.2, 5.4.2.5, 5.4.2.8
   D-Glucose 1-phosphate <=> D-Glucose 6-phosphate  (cytosol)
   Genes: k141_101_1 or k141_189_6 or k141_225_9 or k141_44_9 or k141_92_39

69. Glycerol 2-phosphate phosphatase (periplasmic), EC 3.1.3.19
   Glycerol 2-phosphate + H2O => Glycerol + Phosphate  (periplasm)
   Genes: k141_209_83

70. Glycerol-3-phosphatase, EC 3.1.3.2, 3.1.3.21
   Glycerol 3-phosphate + H2O => Glycerol + Phosphate  (cytosol)
   Genes: k141_64_27

71. Galactarate dehydratase, EC 4.2.1.42
   D-Galactarate => 5-Dehydro-4-deoxy-D-glucarate + H2O  (cytosol)
   Genes: k141_28_76 or k141_64_31

72. 5-dehydro-4-deoxyglucarate aldolase, EC 4.1.2.20
   5-Dehydro-4-deoxy-D-glucarate => 2-Hydroxy-3-oxopropanoate + Pyruvate  (cytosol)

73. Hydroxypyruvate isomerase, EC 5.3.1.22
   Hydroxypyruvate <=> 2-Hydroxy-3-oxopropanoate  (cytosol)

74. Galactonate dehydratase, EC 4.2.1.140, 4.2.1.6
   D-Galactonate => 2-Dehydro-3-deoxy-D-galactonate + H2O  (cytosol)

75. 2-dehydro-3-deoxygalactonokinase, EC 2.7.1.178, 2.7.1.58
   2-Dehydro-3-deoxy-D-galactonate + ATP => 2-Dehydro-3-deoxy-D-galactonate 6-phosphate + ADP + H+  (cytosol)

76. Aldose-1-epimerase, EC 5.1.3.3
   Beta D-Galactose => D-Galactose  (periplasm)
   Genes: k141_92_95

77. A-galactosidase (melibiose), EC 3.2.1.22
   H2O + Melibiose => D-Galactose + D-Glucose  (cytosol)
   Genes: k141_181_5 or k141_192_18 or k141_209_130

78. Galactokinase, EC 2.7.1.6
   ATP + D-Galactose <=> ADP + Alpha-D-Galactose 1-phosphate + H+  (cytosol)
   Genes: k141_81_47

79. UDPglucose--hexose-1-phosphate uridylyltransferase, EC 2.7.7.12
   Alpha-D-Galactose 1-phosphate + UDPglucose <=> D-Glucose 1-phosphate + UDPgalactose  (cytosol)

80. Maltodextrin phosphorylase (maltopentaose), EC 2.4.1.1
   Maltopentaose + Phosphate <=> D-Glucose 1-phosphate + Maltotetraose  (cytosol)
   Genes: k141_28_119

81. Maltodextrin phosphorylase (maltohexaose), EC 2.4.1.1
   Maltohexaose + Phosphate <=> D-Glucose 1-phosphate + Maltopentaose  (cytosol)
   Genes: k141_28_119

82. Maltodextrin phosphorylase (maltoheptaose), EC 2.4.1.1
   Maltoheptaose + Phosphate <=> D-Glucose 1-phosphate + Maltohexaose  (cytosol)
   Genes: k141_28_119

83. Amylomaltase (maltohexaose), EC 2.4.1.25
   Maltose + Maltohexaose => D-Glucose + Maltoheptaose  (cytosol)
   Genes: k141_262_17

84. Maltodextrin glucosidase (maltoheptaose), EC 3.2.1.20
   H2O + Maltoheptaose => D-Glucose + Maltohexaose  (cytosol)
   Genes: k141_209_130 or k141_247_45

85. Maltodextrin glucosidase (maltohexaose), EC 3.2.1.20
   H2O + Maltohexaose => D-Glucose + Maltopentaose  (cytosol)
   Genes: k141_209_130 or k141_247_45

86. Amylomaltase (maltopentaose), EC 2.4.1.25
   Maltose + Maltopentaose => D-Glucose + Maltohexaose  (cytosol)
   Genes: k141_262_17

87. Maltodextrin glucosidase (maltopentaose), EC 3.2.1.20, 3.2.1.74
   H2O + Maltopentaose => D-Glucose + Maltotetraose  (cytosol)
   Genes: k141_209_130 or k141_247_45

88. Amylomaltase (maltotetraose), EC 2.4.1.25
   Maltose + Maltotetraose => D-Glucose + Maltopentaose  (cytosol)
   Genes: k141_262_17

89. Maltooligosyltrehalose synthase (maltopentaose)
   Maltopentaose => Maltotriosyltrehalose  (cytosol)

90. Maltooligosyltrehalose trehalohydrolase (maltotriosyltrehalose)
   H2O + Maltotriosyltrehalose => Maltotriose + Trehalose  (cytosol)
   Genes: k141_247_45

91. Amylomaltase (maltotriose), EC 2.4.1.25
   Maltose + Maltotriose => D-Glucose + Maltotetraose  (cytosol)
   Genes: k141_262_17

92. Maltodextrin glucosidase (maltotetraose)
   H2O + Maltotetraose => D-Glucose + Maltotriose  (cytosol)
   Genes: k141_209_130 or k141_247_39 or k141_247_45

93. Maltodextrin glucosidase (maltotriose), EC 3.2.1.20
   H2O + Maltotriose => D-Glucose + Maltose  (cytosol)
   Genes: k141_132_13 or k141_209_130 or k141_247_39 or k141_247_45

94. Maltose trehalose isomerase, EC 5.4.99.16
   Trehalose <=> Maltose  (cytosol)
   Genes: k141_247_39 or k141_86_6

95. Maltooligosyltrehalose synthase (maltoheptaose)
   Maltoheptaose => Maltopentaosyltrehalose  (cytosol)

96. Maltooligosyltrehalose trehalohydrolase (maltopentaosyltrehalose)
   H2O + Maltopentaosyltrehalose => Maltopentaose + Trehalose  (cytosol)
   Genes: k141_247_45

97. UDPglucose 4-epimerase, EC 5.1.3.2
   UDPglucose <=> UDPgalactose  (cytosol)
   Genes: k141_161_36 or k141_166_15 or k141_191_1 or k141_191_44 or k141_6_48

98. Galactitol-1-phosphate dehydrogenase, EC 1.1.1.251
   Galactitol 1-phosphate + Nicotinamide adenine dinucleotide <=> H+ + Nicotinamide adenine dinucleotide - reduced + D-Tagatose 6-phosphate  (cytosol)
   Genes: k141_121_50

99. Phosphofructokinase, EC 2.7.1.11, 2.7.1.144, 2.7.1.56
   ATP + D-Tagatose 6-phosphate => ADP + H+ + D-Tagatose 1,6-biphosphate  (cytosol)
   Genes: k141_193_23 or k141_278_43

100. Glucuronate isomerase (D-galacturonate), EC 5.3.1.12
   D-Galacturonate <=> D-Tagaturonate  (cytosol)
   Genes: k141_42_2

101. Tagaturonate reductase, EC 1.1.1.58
   D-Altronate + Nicotinamide adenine dinucleotide <=> H+ + Nicotinamide adenine dinucleotide - reduced + D-Tagaturonate  (cytosol)
   Genes: k141_42_4

102. Hydroxypyruvate reductase (NADH), EC 1.1.1.26, 1.1.1.29, 1.1.1.81
   H+ + Hydroxypyruvate + Nicotinamide adenine dinucleotide - reduced => (R)-Glycerate + Nicotinamide adenine dinucleotide  (cytosol)
   Genes: k141_101_67 or k141_146_155 or k141_179_22 or k141_193_28

103. Hydroxypyruvate reductase (NADPH), EC 1.1.1.79, 1.1.1.81
   H+ + Hydroxypyruvate + Nicotinamide adenine dinucleotide phosphate - reduced => (R)-Glycerate + Nicotinamide adenine dinucleotide phosphate  (cytosol)
   Genes: k141_146_155 or k141_193_28

104. B-galactosidase, EC 3.2.1.108, 3.2.1.23
   H2O + Lactose => D-Galactose + D-Glucose  (cytosol)
   Genes: k141_147_22 or k141_189_2 or k141_192_21 or k141_78_25 or k141_89_1

105. B-galactosidase, EC 3.2.1.108, 3.2.1.23
   H2O + Lactose => D-Galactose + D-Glucose  (periplasm)
   Genes: k141_116_58 or k141_121_5 or k141_261_7

106. Lyxose isomerase, EC 5.3.1.-
   L-Lyxose => L-Xylulose  (cytosol)
   Genes: k141_129_16

107. L-xylulokinase, EC 2.7.1.53
   ATP + L-Xylulose => ADP + H+ + L-Xylulose 5-phosphate  (cytosol)

108. L-xylulose 5-phosphate 3-epimerase, EC 5.-.-.-, 5.1.3.22
   L-Xylulose 5-phosphate => L-Ribulose 5-phosphate  (cytosol)

109. Malate decarboxylating oxidoreductase (decarboxylating), EC 1.1.1.83
   D-Malate + Nicotinamide adenine dinucleotide => CO2 + Nicotinamide adenine dinucleotide - reduced + Pyruvate  (cytosol)
   Genes: k141_249_6

110. Mannonate oxidoreductase, EC 1.1.1.57
   D-Mannonate + Nicotinamide adenine dinucleotide <=> D-Fructuronate + H+ + Nicotinamide adenine dinucleotide - reduced  (cytosol)
   Genes: k141_234_74

111. Glucuronate isomerase (D-glucuronate), EC 5.3.1.12
   D-Glucuronate <=> D-Fructuronate  (cytosol)
   Genes: k141_42_2

112. 1-O-Methyl-Beta-D-glucuronidase
   H2O + 1-O-methyl-Beta-D-glucuronate => D-Glucuronate + Methanol  (cytosol)
   Genes: k141_116_64

113. Alcohol dehydrogenase (methanol), EC 1.1.1.244
   Methanol + Nicotinamide adenine dinucleotide <=> Formaldehyde + H+ + Nicotinamide adenine dinucleotide - reduced  (cytosol)
   Genes: k141_129_13

114. D-mannonate hydrolyase, EC 4.2.1.8
   D-Mannonate => 2-Dehydro-3-deoxy-D-gluconate + H2O  (cytosol)
   Genes: k141_188_24 or k141_18_20

115. 2-Oxobutanoate formate lyase, EC 2.3.1.54
   2-Oxobutanoate + Coenzyme A => Formate + Propanoyl-CoA  (cytosol)
   Genes: k141_166_11 or k141_266_13 or (k141_266_13 and k141_266_14)

116. Phosphoglycolate phosphatase, EC 3.1.3.18
   2-Phosphoglycolate + H2O => Glycolate + Phosphate  (cytosol)
   Genes: k141_190_31 or k141_19_23 or k141_225_9

117. Glycolate oxidase
   2-Demethylmenaquinone 8 + Glycolate => 2-Demethylmenaquinol 8 + Glyoxylate  (cytosol)

118. Phosphomannomutase, EC 5.4.2.8
   D-Mannose 1-phosphate <=> D-Mannose 6-phosphate  (cytosol)
   Genes: k141_101_1 or k141_189_6 or k141_191_34

119. Mannose 6-phosphate phosphatase
   H2O + D-Mannose 6-phosphate => D-Mannose + Phosphate  (cytosol)
   Genes: k141_193_17 or k141_64_27

120. Hexokinase (D-mannose:ATP), EC 2.7.1.1, 2.7.1.7
   ATP + D-Mannose => ADP + H+ + D-Mannose 6-phosphate  (cytosol)
   Genes: k141_103_1 or k141_41_49

121. Phosphopentomutase, EC 5.4.2.2, 5.4.2.7
   Alpha-D-Ribose 1-phosphate <=> Alpha-D-Ribose 5-phosphate  (cytosol)
   Genes: k141_101_1 or k141_189_6

122. Ribose 5-phosphate phosphatase
   H2O + Alpha-D-Ribose 5-phosphate => Phosphate + D-Ribose  (cytosol)
   Genes: k141_193_17 or k141_64_27

123. Ribokinase, EC 2.7.1.15
   ATP + D-Ribose => ADP + H+ + Alpha-D-Ribose 5-phosphate  (cytosol)
   Genes: k141_192_40

124. Ribose 5-phosphate phosphatase
   H2O + Alpha-D-Ribose 5-phosphate => Phosphate + D-Ribose  (periplasm)
   Genes: k141_209_83

125. L-rhamnose isomerase, EC 5.3.1.14
   L-Rhamnose <=> L-Rhamnulose  (cytosol)
   Genes: k141_129_16

126. Rhamnulokinase, EC 2.7.1.5
   ATP + L-Rhamnulose => ADP + H+ + L-Rhamnulose 1-phosphate  (cytosol)
   Genes: k141_129_17

127. Sucrose hydrolyzing enzyme, EC 2.4.1.10, 2.4.1.4, 2.4.1.9, 3.2.1.10, 3.2.1.20, 3.2.1.26, 3.2.1.48
   H2O + Sucrose => D-Fructose + D-Glucose  (cytosol)
   Genes: k141_247_45 or k141_249_68

128. Trehalose-6-phosphate hydrolase, EC 3.2.1.122, 3.2.1.93
   H2O + Alpha,alpha'-Trehalose 6-phosphate => D-Glucose 6-phosphate + D-Glucose  (cytosol)
   Genes: k141_247_39 or k141_86_6

129. Trehalose-phosphatase, EC 3.1.3.12
   H2O + Alpha,alpha'-Trehalose 6-phosphate => Phosphate + Trehalose  (cytosol)
   Genes: k141_247_51

130. UDPglucose pyrophosphohydrolase, EC 3.6.1.45, 3.6.1.8, 3.6.1.9
   H2O + UDPglucose => D-Glucose 1-phosphate + 2 H+ + UMP  (periplasm)
   Genes: k141_37_11

131. Acyl-CoA dehydrogenase (pentanoyl-CoA)
   Flavin adenine dinucleotide oxidized + Pentanoyl-CoA <=> Flavin adenine dinucleotide reduced + Pent-2-enoyl-CoA  (cytosol)
   Genes: k141_249_46

132. Xylose isomerase, EC 5.3.1.5
   D-Xylose <=> D-Xylulose  (cytosol)
   Genes: k141_63_138

133. Xylulokinase, EC 2.7.1.17
   ATP + D-Xylulose => ADP + H+ + D-Xylulose 5-phosphate  (cytosol)
   Genes: k141_63_137 or k141_81_54

134. Gamma-glutamyl-gamma aminobutyric acid dehydrogenase, EC 1.2.1.-
   Gamma-glutamyl-gamma-butyraldehyde + H2O + Nicotinamide adenine dinucleotide phosphate <=> Gamma-glutamyl-gamma aminobutyric acid + 2 H+ + Nicotinamide adenine dinucleotide phosphate - reduced  (cytosol)

135. Gamma-glutamyl-gamma-aminobutyric acid hydrolase, EC 3.5.1.94
   Gamma-glutamyl-gamma aminobutyric acid + H2O => 4-Aminobutanoate + L-Glutamate  (cytosol)
   Genes: k141_192_19

136. Gamma glutamyl putrescine synthase, EC 6.3.1.11
   ATP + L-Glutamate + Putrescine => ADP + Gamma-glutamyl-putrescine + H+ + Phosphate  (cytosol)

137. Gamma glutamyl putrescine oxidase
   Gamma-glutamyl-putrescine + H2O + O2 => Gamma-glutamyl-gamma-butyraldehyde + Hydrogen peroxide + Ammonium  (cytosol)

138. Phenylacetate-CoA ligase, EC 6.2.1.30
   ATP + Coenzyme A + Phenylacetic acid => AMP + Phenylacetyl-CoA + Diphosphate  (cytosol)
   Genes: k141_191_66

139. Phenylacetyl-CoA thioesterase
   H2O + Phenylacetyl-CoA => Coenzyme A + H+ + Phenylacetic acid  (cytosol)

Subsystem: Alternate Carbon Metabolism